iCN718 strain model 470.1288: Riboflavin metabolism
Organism: Acinetobacter baumannii strain 470.1288
10 reactions and 8 genes.

1. GTP cyclohydrolase II
   GTP C10H12N5O14P3 + 3 H2O → 2 5 Diamino 6 hydroxy 4 5 phosphoribosylamino pyrimidine C9H14N5O8P + Formate + 2 H+ + Diphosphate  (cytosol)
   Genes: ABAYE0096 or ABAYE0379

2. Diaminohydroxyphosphoribosylaminopyrimidine deaminase
   2 5 Diamino 6 hydroxy 4 5 phosphoribosylamino pyrimidine C9H14N5O8P + H2O + H+ → 5-Amino-6-(5'-phosphoribosylamino)uracil + Ammonium  (cytosol)
   Genes: ABAYE3546

3. 5-amino-6-(5-phosphoribosylamino)uracil reductase, EC 1.1.1.193
   5-Amino-6-(5'-phosphoribosylamino)uracil + H+ + NADPH → 5-Amino-6-(5'-phosphoribitylamino)uracil + NADP+  (cytosol)
   Genes: ABAYE3546

4. Pyrimidine phosphatase, EC 3.1.3.-, 3.1.3.104
   5-Amino-6-(5'-phosphoribitylamino)uracil + H2O → 4-(1-D-Ribitylamino)-5-aminouracil + Phosphate  (cytosol)

5. Riboflavin synthase, EC 2.5.1.78, 2.5.1.9
   4-(1-D-Ribitylamino)-5-aminouracil + 3,4-dihydroxy-2-butanone 4-phosphate → 6,7-Dimethyl-8-(1-D-ribityl)lumazine + 2 H2O + Phosphate  (cytosol)
   Genes: ABAYE0095

6. Riboflavin synthase, EC 2.5.1.9
   2 6,7-Dimethyl-8-(1-D-ribityl)lumazine → 4-(1-D-Ribitylamino)-5-aminouracil + Riboflavin C17H20N4O6  (cytosol)
   Genes: ABAYE3544

7. Riboflavin kinase, EC 2.7.1.26
   ATP C10H12N5O13P3 + Riboflavin C17H20N4O6 → ADP C10H12N5O10P2 + FMN C17H19N4O9P + H+  (cytosol)
   Genes: ABAYE3851

8. FMN adenylyltransferase, EC 2.7.7.2
   ATP C10H12N5O13P3 + FMN C17H19N4O9P + H+ → FAD + Diphosphate  (cytosol)
   Genes: ABAYE3851

9. 3,4-Dihydroxy-2-butanone-4-phosphate synthase, EC 4.1.99.12
   D-Ribulose 5-phosphate → 3,4-dihydroxy-2-butanone 4-phosphate + Formate + H+  (cytosol)
   Genes: ABAYE0096 or ABAYE2987

10. Nicotinate-nucleotide dimethylbenzimidazole phosphoribosyltransferase, EC 2.4.2.21
   5,6-Dimethylbenzimidazole + Nicotinate D-ribonucleotide → N1-(5-Phospho-alpha-D-ribosyl)-5,6-dimethylbenzimidazole + H+ + Nicotinate  (cytosol)
   Genes: ABAYE1993